Cardiolipin Biosynthesis CL(15:0/a-15:0/i-17:0/i-20:0) (SMP0663071)

Organism: Rattus norvegicus
Category: Metabolite Pathway / Metabolic
Propagated by homology from SMP0222559

Description
Cardiolipin (CL) is an important component of the inner mitochondrial membrane where it constitutes about 20% of the total lipid composition. It is essential for the optimal function of numerous enzymes that are involved in mitochondrial energy metabolism (Wikipedia). Cardiolipin biosynthesis occurs mainly in the mitochondria, but there also exists an alternative synthesis route for CDP-diacylglycerol that takes place in the endoplasmic reticulum. This second route may supplement this pathway. All membrane-localized enzymes are coloured dark green in the image. First, dihydroxyacetone phosphate (or glycerone phosphate) from glycolysis is used by the cytosolic enzyme glycerol-3-phosphate dehydrogenase [NAD(+)] to synthesize sn-glycerol 3-phosphate. Second, the mitochondrial outer membrane enzyme glycerol-3-phosphate acyltransferase esterifies an acyl-group to the sn-1 position of sn-glycerol 3-phosphate to form 1-acyl-sn-glycerol 3-phosphate (lysophosphatidic acid or LPA). Third, the enzyme 1-acyl-sn-glycerol-3-phosphate acyltransferase converts LPA into phosphatidic acid (PA or 1,2-diacyl-sn-glycerol 3-phosphate) by esterifying an acyl-group to the sn-2 position of the glycerol backbone. PA is then transferred to the inner mitochondrial membrane to continue cardiolipin synthesis. Fourth, magnesium-dependent phosphatidate cytidylyltransferase catalyzes the conversion of PA into CDP-diacylglycerol. Fifth, CDP-diacylglycerol--glycerol-3-phosphate 3-phosphatidyltransferase synthesizes phosphatidylglycerophosphate (PGP). Sixth, phosphatidylglycerophosphatase and protein-tyrosine phosphatase dephosphorylates PGP to form phosphatidylglycerol (PG). Last, cardiolipin synthase catalyzes the synthesis of cardiolipin by transferring a phosphatidyl group from a second CDP-diacylglycerol to PG. It requires a divalent metal cation cofactor.

References
PMID 15057822, PMID 22673903, PMID 15489334, PMID 15632090